Arginine and proline metabolism in Ligilactobacillus ruminis
Subsystem of Lactobacillus ruminis strain DPC 6830 (Tjmoutinho/Lactobacillus), a genome-scale metabolic model of Ligilactobacillus ruminis. It holds 18 reactions and 14 genes.
The model file names no subsystems; reactions are grouped by the subsystem or pathway that their identifiers have in BiGG, VMH, KEGG or MetaCyc, so a group may be only a fragment of its pathway.

1. gamma-glutamyl-gamma aminobutyric acid dehydrogenase, EC 1.2.1.-
   H2O + NADP + gamma-glutamyl-gamma-butyraldehyde => NADPH + 2 H+ + gamma-Glutamyl-GABA  (cytosol)
   Genes: 1623_._11_._peg_._1458

2. N2-Acetyl-L-ornithine:2-oxoglutarate aminotransferase, EC 2.6.1.11
   2-Oxoglutarate + N-Acetylornithine <=> L-Glutamate + 2-Acetamido-5-oxopentanoate  (cytosol)
   Genes: 1623_._11_._peg_._665

3. ATP:L-glutamate 5-phosphotransferase, EC 2.7.2.11
   ATP + L-Glutamate <=> ADP + L-Glutamyl 5-phosphate  (cytosol)
   Genes: 1623_._11_._peg_._2062

4. L-glutamate-5-semialdehyde:NADP+ 5-oxidoreductase (phosphorylating), EC 1.2.1.41
   NADPH + H+ + L-Glutamyl 5-phosphate => NADP + Phosphate + L-Glutamate5-semialdehyde  (cytosol)
   Genes: 1623_._11_._peg_._2063

5. L-glutamate 5-semialdehyde dehydratase (spontaneous)
   L-Glutamate5-semialdehyde => H2O + H+ + 1-Pyrroline-5-carboxylate  (cytosol)

6. L-Proline:NADP+ 5-oxidoreductase, EC 1.5.1.2
   NADP + L-Proline <=> NADPH + 2 H+ + 1-Pyrroline-5-carboxylate  (cytosol)
   Genes: 1623_._11_._peg_._1031

7. L-Proline:NAD+ 5-oxidoreductase, EC 1.5.1.2
   NAD + L-Proline <=> NADH + 2 H+ + 1-Pyrroline-5-carboxylate  (cytosol)
   Genes: 1623_._11_._peg_._1031

8. Acetyl-CoA:L-glutamate N-acetyltransferase, EC 2.3.1.1
   Acetyl-CoA + L-Glutamate => CoA + H+ + N-Acetyl-L-glutamate  (cytosol)
   Genes: 1623_._11_._peg_._667

9. N2-Acetyl-L-ornithine:L-glutamate N-acetyltransferase, EC 2.3.1.35
   L-Glutamate + N-Acetylornithine <=> Ornithine + N-Acetyl-L-glutamate  (cytosol)
   Genes: 1623_._11_._peg_._667

10. L-ornithine carboxy-lyase (putrescine-forming), EC 4.1.1.17
   Ornithine + H+ => CO2 + Putrescine  (cytosol)
   Genes: 1623_._11_._peg_._152 or 1623_._11_._peg_._202

11. Carbamoyl-phosphate:L-ornithine carbamoyltransferase, EC 2.1.3.3
   Ornithine + Carbamoylphosphate => Phosphate + H+ + Citrulline  (cytosol)
   Genes: 1623_._11_._peg_._664

12. ATP:N-acetyl-L-glutamate 5-phosphotransferase, EC 2.7.2.8
   ATP + N-Acetyl-L-glutamate <=> ADP + n-acetylglutamyl-phosphate  (cytosol)
   Genes: 1623_._11_._peg_._666 or 1623_._11_._peg_._666

13. N-acetyl-L-glutamate-5-semialdehyde:NADP+ 5-oxidoreductase (phosphrylating), EC 1.2.1.38
   NADPH + H+ + n-acetylglutamyl-phosphate => NADP + Phosphate + 2-Acetamido-5-oxopentanoate  (cytosol)
   Genes: 1623_._11_._peg_._668

14. 4-Guanidinobutanamide amidohydrolase, EC 3.5.1.4
   H2O + 4-Guanidinobutanamide => NH3 + 4-Guanidinobutanoate  (cytosol)
   Genes: 1623_._11_._peg_._1559

15. 4-Guanidinobutanoate amidinohydrolase, EC 3.5.3.7
   H2O + 4-Guanidinobutanoate <=> Urea + GABA  (cytosol)
   Genes: 1623_._11_._peg_._1687

16. carbamoyl-phosphate:N2-acetyl-L-ornithine carbamoyltransferase, EC 2.1.3.9
   Carbamoylphosphate + N-Acetylornithine => Phosphate + H+ + N-Acetyl-L-citrulline  (cytosol)
   Genes: 1623_._11_._peg_._1735

17. 4-aminobutanal:NAD+ 1-oxidoreductase, EC 1.2.1.-, 1.2.1.19, 1.2.1.3
   H2O + NAD + 4-Aminobutanal => NADH + 2 H+ + GABA  (cytosol)
   Genes: 1623_._11_._peg_._1458

18. rxn05126, EC 1.2.1.-
   H2O + NAD + gamma-glutamyl-gamma-butyraldehyde => NADH + 2 H+ + gamma-Glutamyl-GABA  (cytosol)
   Genes: 1623_._11_._peg_._1458

Genes: 1623_._11_._peg_._2062, 1623_._11_._peg_._667, 1623_._11_._peg_._152, 1623_._11_._peg_._202, 1623_._11_._peg_._1458, 1623_._11_._peg_._665, 1623_._11_._peg_._1559, 1623_._11_._peg_._1687, 1623_._11_._peg_._666, 1623_._11_._peg_._1031, 1623_._11_._peg_._1735, 1623_._11_._peg_._2063, 1623_._11_._peg_._668, 1623_._11_._peg_._664